shewanella_lactate_anaerobic_pyruvate (Paras119/omics_integration): Cysteine and methionine metabolism
Organism: Shewanella oneidensis MR-1
3 reactions.
The model file names no subsystems; reactions are grouped by the subsystem or pathway that their identifiers have in BiGG, VMH, KEGG or MetaCyc, so a group may be only a fragment of its pathway.

reaction | equation | compartment | EC | gene rule | PMID
rxn03052_c0: 5-Methyltetrahydropteroyltri-L-glutamate:L-homocysteine S-methyltransferase | 5-Methyltetrahydropteroyltri-L-glutamate + Homocysteine → Tetrahydropteroyltri-L-glutamate + L-Methionine | cytosol | 2.1.1.14 | - | -
rxn00126_c0: ATP:L-methionine S-adenosyltransferase | ATP + L-Methionine + H2O → Phosphate + H+ + PPi + S-Adenosyl-L-methionine | cytosol | 2.5.1.6 | - | -
rxn00566_c0: L-Cysteine hydrogen-sulfide-lyase (deaminating; pyruvate-forming) | NH3 + Pyruvate + H2S + H+ → H2O + L-Cysteine | cytosol | 4.1.99.1, 4.4.1.8, 4.4.1.1, 4.4.1.28 | - | -